AGORA2 Escherichia coli KTE111: Transport, periplasmatic (part 5 of 6)
Organism: Escherichia coli KTE111
1153 reactions.

- proton [periplasm] + Mn2+ [periplasm] → proton [cytosol] + Mn2+ [cytosol]. manganese transport in via proton symport, periplasmatic, no gene assigned.
- D-Mannitol [extracellular space] ⇌ D-Mannitol [periplasm]. D-Mannitol diffusion extracellular to periplasm, no gene assigned.
- D-Mannitol [periplasm] + Phosphoenolpyruvate [cytosol] → D-Mannitol 1-phosphate [cytosol] + Pyruvate [cytosol]. mannitol transport via PEP:Pyr PTS, periplasmatic, no gene assigned.
- 3-(n-Morpholino)Propanesulfonic Acid [extracellular space] ⇌ 3-(n-Morpholino)Propanesulfonic Acid [periplasm]. 3-(n-Morpholino)Propanesulfonic Acid diffusion extracellular to periplasm, no gene assigned.
- ATP [cytosol] + Water [cytosol] + 3-(n-Morpholino)Propanesulfonic Acid [periplasm] → ADP [cytosol] + proton [cytosol] + 3-(n-Morpholino)Propanesulfonic Acid [cytosol] + hydrogenphosphate [cytosol]. MOPS transport via ABC system, periplasmatic, no gene assigned.
- Menaquinone 7 [cytosol] → Menaquinone 7 [periplasm]. Menaquinone 7 secretion, periplasmatic, no gene assigned.
- Menaquinone 7 [extracellular space] ⇌ Menaquinone 7 [periplasm]. Menaquinone 7 diffusion extracellular to periplasm, no gene assigned.
- Morphine 3-Glucuronide [extracellular space] ⇌ Morphine 3-Glucuronide [periplasm]. Morphine 3-Glucuronide diffusion extracellular to periplasm, no gene assigned.
- proton [periplasm] + Morphine 3-Glucuronide [periplasm] → proton [cytosol] + Morphine 3-Glucuronide [cytosol]. Glucuronate transport in via proton symport Morphine 3-Glucuronide, periplasmatic, no gene assigned.
- Morphine 6-Glucuronide [extracellular space] ⇌ Morphine 6-Glucuronide [periplasm]. Morphine 6-Glucuronide diffusion extracellular to periplasm, no gene assigned.
- proton [periplasm] + Morphine 6-Glucuronide [periplasm] → proton [cytosol] + Morphine 6-Glucuronide [cytosol]. Glucuronate transport in via proton symport Morphine 6-Glucuronide, periplasmatic, no gene assigned.
- Morphine [cytosol] → Morphine [periplasm]. beta-glucuronidase reaction product export Morphine, periplasmatic, no gene assigned.
- Morphine [extracellular space] ⇌ Morphine [periplasm]. Morphine diffusion extracellular to periplasm, no gene assigned.
- methanesulfonate [extracellular space] ⇌ methanesulfonate [periplasm]. methanesulfonate diffusion extracellular to periplasm, no gene assigned.
- ATP [cytosol] + Water [cytosol] + methanesulfonate [periplasm] → ADP [cytosol] + proton [cytosol] + methanesulfonate [cytosol] + hydrogenphosphate [cytosol]. methanesulfonate transport via ABC system (periplasm), periplasmatic, no gene assigned.
- 5-Methyltetrahydrofolate [cytosol] → 5-Methyltetrahydrofolate [periplasm]. Transport of Thf, Extracellular , periplasmatic, no gene assigned.
- Metronidazole Beta-D-Glucuronide [extracellular space] ⇌ Metronidazole Beta-D-Glucuronide [periplasm]. Metronidazole Beta-D-Glucuronide diffusion extracellular to periplasm, no gene assigned.
- proton [periplasm] + Metronidazole Beta-D-Glucuronide [periplasm] → proton [cytosol] + Metronidazole Beta-D-Glucuronide [cytosol]. Glucuronate transport in via proton symport Metronidazole Beta-D-Glucuronide, periplasmatic, no gene assigned.
- Metronidazole [cytosol] → Metronidazole [periplasm]. beta-glucuronidase reaction product export Metronidazole, periplasmatic, no gene assigned.
- Metronidazole [extracellular space] ⇌ Metronidazole [periplasm]. Metronidazole diffusion extracellular to periplasm, no gene assigned.
- Sodium [extracellular space] ⇌ Sodium [periplasm]. Sodium diffusion extracellular to periplasm, no gene assigned.
- proton [cytosol] + Nicotinate [cytosol] ⇌ proton [periplasm] + Nicotinate [periplasm]. Nicotinic acid transport by proton symport reversible, periplasmatic, no gene assigned.
- Nicotinate [extracellular space] ⇌ Nicotinate [periplasm]. Nicotinate diffusion extracellular to periplasm, no gene assigned.
- proton [periplasm] + Sodium [cytosol] ⇌ proton [cytosol] + Sodium [periplasm]. Sodium Proton Antiporter (H:Na Is 1:1), periplasmatic, no gene assigned.
- proton [cytosol] + Nicotinamide [cytosol] ⇌ proton [periplasm] + Nicotinamide [periplasm]. Nicotinamide transport by proton symport reversible, periplasmatic, no gene assigned.
- Nicotinamide [extracellular space] ⇌ Nicotinamide [periplasm]. Nicotinamide diffusion extracellular to periplasm, no gene assigned.
- Nitrosochloramphenicol [extracellular space] ⇌ Nitrosochloramphenicol [periplasm]. Nitrosochloramphenicol diffusion extracellular to periplasm, no gene assigned.
- Ammonium [periplasm] ⇌ Ammonium [cytosol]. Transport of Ammonium ion, periplasmatic, no gene assigned.
- Ammonium [extracellular space] ⇌ Ammonium [periplasm]. Ammonium diffusion extracellular to periplasm, no gene assigned.
- NMN [extracellular space] ⇌ NMN [periplasm]. NMN diffusion extracellular to periplasm, no gene assigned.
- NMN [periplasm] → NMN [cytosol]. NMN permease, periplasmatic, no gene assigned.
- Nitrite [extracellular space] ⇌ Nitrite [periplasm]. Nitrite diffusion extracellular to periplasm, no gene assigned.
- proton [periplasm] + Nitrite [periplasm] → proton [cytosol] + Nitrite [cytosol]. nitrite transport in via proton symport, irreversible, periplasmatic, no gene assigned.
- Nitrite [cytosol] + Nitrate [periplasm] → Nitrite [periplasm] + Nitrate [cytosol]. nitrate transport in via nitrite antiport, periplasmatic, no gene assigned.
- Nitrate [extracellular space] ⇌ Nitrate [periplasm]. Nitrate diffusion extracellular to periplasm, no gene assigned.
- ATP [cytosol] + Water [cytosol] + Nitrate [periplasm] → ADP [cytosol] + proton [cytosol] + Nitrate [cytosol] + hydrogenphosphate [cytosol]. nitrate transport via ABC system, periplasmatic (EC 3.6.3.26), no gene assigned.
- Nisoldipine (M5) Glucuronide [extracellular space] ⇌ Nisoldipine (M5) Glucuronide [periplasm]. Nisoldipine (M5) Glucuronide diffusion extracellular to periplasm, no gene assigned.
- proton [periplasm] + Nisoldipine (M5) Glucuronide [periplasm] → proton [cytosol] + Nisoldipine (M5) Glucuronide [cytosol]. Glucuronate transport in via proton symport Nisoldipine (M5) Glucuronide, periplasmatic, no gene assigned.
- Nisoldipine (M5) [cytosol] → Nisoldipine (M5) [periplasm]. beta-glucuronidase reaction product export Nisoldipine (M5), periplasmatic, no gene assigned.
- Nisoldipine (M5) [extracellular space] ⇌ Nisoldipine (M5) [periplasm]. Nisoldipine (M5) diffusion extracellular to periplasm, no gene assigned.
- Norverapamil Glucuronide [extracellular space] ⇌ Norverapamil Glucuronide [periplasm]. Norverapamil Glucuronide diffusion extracellular to periplasm, no gene assigned.
- proton [periplasm] + Norverapamil Glucuronide [periplasm] → proton [cytosol] + Norverapamil Glucuronide [cytosol]. Glucuronate transport in via proton symport Norverapamil Glucuronide, periplasmatic, no gene assigned.
- Norverapamil [extracellular space] ⇌ Norverapamil [periplasm]. Norverapamil diffusion extracellular to periplasm, no gene assigned.
- Nitrazepam, Benzalin, Neozepam [extracellular space] ⇌ Nitrazepam, Benzalin, Neozepam [periplasm]. Nitrazepam, Benzalin, Neozepam diffusion extracellular to periplasm, no gene assigned.
- N-Hydroxylated Phenacetin Glucuronide [extracellular space] ⇌ N-Hydroxylated Phenacetin Glucuronide [periplasm]. N-Hydroxylated Phenacetin Glucuronide diffusion extracellular to periplasm, no gene assigned.
- N-Hydroxylated Phenacetin Glucuronide [periplasm] + proton [periplasm] → N-Hydroxylated Phenacetin Glucuronide [cytosol] + proton [cytosol]. Glucuronate transport in via proton symport N-Hydroxylated Phenacetin Glucuronide, periplasmatic, no gene assigned.
- N-Hydroxylated Phenacetin [cytosol] → N-Hydroxylated Phenacetin [periplasm]. beta-glucuronidase reaction product export N-Hydroxylated Phenacetin, periplasmatic, no gene assigned.
- N-Hydroxylated Phenacetin [extracellular space] ⇌ N-Hydroxylated Phenacetin [periplasm]. N-Hydroxylated Phenacetin diffusion extracellular to periplasm, no gene assigned.
- O2 [periplasm] → O2 [cytosol]. O2 transport in via diffusion, periplasmatic, no gene assigned.
- O2 [extracellular space] ⇌ O2 [periplasm]. O2 diffusion extracellular to periplasm, no gene assigned.
- octadecanoate (n-C18:0) [extracellular space] ⇌ octadecanoate (n-C18:0) [periplasm]. octadecanoate (n-C18:0) diffusion extracellular to periplasm, no gene assigned.
- proton [periplasm] + octadecanoate (n-C18:0) [periplasm] → proton [cytosol] + octadecanoate (n-C18:0) [cytosol]. Octadecanoate transport via proton symport, periplasmatic, no gene assigned.
- O-Desmethylepigalantamine Glucuronide [extracellular space] ⇌ O-Desmethylepigalantamine Glucuronide [periplasm]. O-Desmethylepigalantamine Glucuronide diffusion extracellular to periplasm, no gene assigned.
- proton [periplasm] + O-Desmethylepigalantamine Glucuronide [periplasm] → proton [cytosol] + O-Desmethylepigalantamine Glucuronide [cytosol]. Glucuronate transport in via proton symport O-Desmethylepigalantamine Glucuronide, periplasmatic, no gene assigned.
- O-Desmethylepigalantamine [cytosol] → O-Desmethylepigalantamine [periplasm]. beta-glucuronidase reaction product export O-Desmethylepigalantamine, periplasmatic, no gene assigned.
- O-Desmethylepigalantamine [extracellular space] ⇌ O-Desmethylepigalantamine [periplasm]. O-Desmethylepigalantamine diffusion extracellular to periplasm, no gene assigned.
- O-Desmethylgalantamine Glucuronide [extracellular space] ⇌ O-Desmethylgalantamine Glucuronide [periplasm]. O-Desmethylgalantamine Glucuronide diffusion extracellular to periplasm, no gene assigned.
- proton [periplasm] + O-Desmethylgalantamine Glucuronide [periplasm] → proton [cytosol] + O-Desmethylgalantamine Glucuronide [cytosol]. Glucuronate transport in via proton symport O-Desmethylgalantamine Glucuronide, periplasmatic, no gene assigned.
- O-Desmethylgalantamine [cytosol] → O-Desmethylgalantamine [periplasm]. beta-glucuronidase reaction product export O-Desmethylgalantamine, periplasmatic, no gene assigned.
- O-Desmethylgalantamine [extracellular space] ⇌ O-Desmethylgalantamine [periplasm]. O-Desmethylgalantamine diffusion extracellular to periplasm, no gene assigned.
- Etravarine Monohydroxylated Glucuronide (M7) [extracellular space] ⇌ Etravarine Monohydroxylated Glucuronide (M7) [periplasm]. Etravarine Monohydroxylated Glucuronide (M7) diffusion extracellular to periplasm, no gene assigned.
- proton [periplasm] + Etravarine Monohydroxylated Glucuronide (M7) [periplasm] → proton [cytosol] + Etravarine Monohydroxylated Glucuronide (M7) [cytosol]. Glucuronate transport in via proton symport Etravarine Monohydroxylated Glucuronide (M7), periplasmatic, no gene assigned.
- Etravarine Monohydroxylated (M1, M2, M3) [cytosol] → Etravarine Monohydroxylated (M1, M2, M3) [periplasm]. beta-glucuronidase reaction product export Etravarine Monohydroxylated (M1  M2  M3), periplasmatic, no gene assigned.
- Etravarine Monohydroxylated (M1, M2, M3) [extracellular space] ⇌ Etravarine Monohydroxylated (M1, M2, M3) [periplasm]. Etravarine Monohydroxylated (M1, M2, M3) diffusion extracellular to periplasm, no gene assigned.
- Phenobarbital O-Glucuronide [extracellular space] ⇌ Phenobarbital O-Glucuronide [periplasm]. Phenobarbital O-Glucuronide diffusion extracellular to periplasm, no gene assigned.
- proton [periplasm] + Phenobarbital O-Glucuronide [periplasm] → proton [cytosol] + Phenobarbital O-Glucuronide [cytosol]. Glucuronate transport in via proton symport Phenobarbital O-Glucuronide, periplasmatic, no gene assigned.
- P-Hydroxyphenobarbital [cytosol] → P-Hydroxyphenobarbital [periplasm]. beta-glucuronidase reaction product export P-Hydroxyphenobarbital, periplasmatic, no gene assigned.
- P-Hydroxyphenobarbital [extracellular space] ⇌ P-Hydroxyphenobarbital [periplasm]. P-Hydroxyphenobarbital diffusion extracellular to periplasm, no gene assigned.
- oxalate(2-) [cytosol] → oxalate(2-) [periplasm]. Oxalate secretion by diffusion, periplasmatic, no gene assigned.
- oxalate(2-) [extracellular space] ⇌ oxalate(2-) [periplasm]. oxalate(2-) diffusion extracellular to periplasm, no gene assigned.
- phenylacetate [extracellular space] ⇌ phenylacetate [periplasm]. phenylacetate diffusion extracellular to periplasm, no gene assigned.
- proton [periplasm] + phenylacetate [periplasm] ⇌ proton [cytosol] + phenylacetate [cytosol]. phenylacetate transport in via proton symporter, periplasmatic, no gene assigned.
- Lead [extracellular space] ⇌ Lead [periplasm]. Lead diffusion extracellular to periplasm, no gene assigned.
- ATP [cytosol] + Water [cytosol] + Lead [cytosol] → ADP [cytosol] + proton [cytosol] + Lead [periplasm] + hydrogenphosphate [cytosol]. Lead (Pb+2) ABC transporter, periplasmatic, no gene assigned.
- p-Cresol [extracellular space] ⇌ p-Cresol [periplasm]. p-Cresol diffusion extracellular to periplasm, no gene assigned.
- proton [periplasm] + p-Cresol [periplasm] ⇌ proton [cytosol] + p-Cresol [cytosol]. p-cresol transport via proton symport, periplasmatic, no gene assigned.
- Protoheme [extracellular space] ⇌ Protoheme [periplasm]. Protoheme diffusion extracellular to periplasm, no gene assigned.
- ATP [cytosol] + Water [cytosol] + Protoheme [periplasm] → ADP [cytosol] + proton [cytosol] + Protoheme [cytosol] + hydrogenphosphate [cytosol]. Heme transport via ABC system, periplasmatic, no gene assigned.
- L-phenylalanine [extracellular space] ⇌ L-phenylalanine [periplasm]. L-phenylalanine diffusion extracellular to periplasm, no gene assigned.
- proton [periplasm] + L-phenylalanine [periplasm] → proton [cytosol] + L-phenylalanine [cytosol]. L-phenylalanine transport via proton symport, periplasmatic, no gene assigned.
- L-phenylalanine [periplasm] ⇌ L-phenylalanine [cytosol]. Transport of L-Phenylalanine  via Diffusion, periplasmatic, no gene assigned.
- 3-(3-Hydroxyphenyl)Propionate Glucuronide [extracellular space] ⇌ 3-(3-Hydroxyphenyl)Propionate Glucuronide [periplasm]. 3-(3-Hydroxyphenyl)Propionate Glucuronide diffusion extracellular to periplasm, no gene assigned.
- proton [periplasm] + 3-(3-Hydroxyphenyl)Propionate Glucuronide [periplasm] → proton [cytosol] + 3-(3-Hydroxyphenyl)Propionate Glucuronide [cytosol]. Glucuronate transport in via proton symport 3-(3-Hydroxyphenyl)Propionate Glucuronide, periplasmatic, no gene assigned.
- p-hydroxyphenylpropionic acid [cytosol] → p-hydroxyphenylpropionic acid [periplasm]. beta-glucuronidase reaction product export 3-(3-hydroxyphenyl)propionate, periplasmatic, no gene assigned.
- p-hydroxyphenylpropionic acid [extracellular space] ⇌ p-hydroxyphenylpropionic acid [periplasm]. p-hydroxyphenylpropionic acid diffusion extracellular to periplasm, no gene assigned.
- Phenacetin Glucuronide [extracellular space] ⇌ Phenacetin Glucuronide [periplasm]. Phenacetin Glucuronide diffusion extracellular to periplasm, no gene assigned.
- proton [periplasm] + Phenacetin Glucuronide [periplasm] → proton [cytosol] + Phenacetin Glucuronide [cytosol]. Glucuronate transport in via proton symport Phenacetin Glucuronide, periplasmatic, no gene assigned.
- Pimelate [extracellular space] ⇌ Pimelate [periplasm]. Pimelate diffusion extracellular to periplasm, no gene assigned.
- Pimelate [periplasm] ⇌ Pimelate [cytosol]. pimelate transport via diffusion, reversible, periplasmatic, no gene assigned.
- ATP [cytosol] + Water [cytosol] + hydrogenphosphate [periplasm] → ADP [cytosol] + proton [cytosol] + 2 hydrogenphosphate [cytosol]. phosphate transport via ABC system, periplasmatic, no gene assigned.
- proton [periplasm] + hydrogenphosphate [periplasm] → proton [cytosol] + hydrogenphosphate [cytosol]. PIt6b irreversible, periplasmatic, no gene assigned.
- 3 Sodium [periplasm] + hydrogenphosphate [periplasm] → 3 Sodium [cytosol] + hydrogenphosphate [cytosol]. PIt7ir, periplasmatic, no gene assigned.
- hydrogenphosphate [extracellular space] ⇌ hydrogenphosphate [periplasm]. hydrogenphosphate diffusion extracellular to periplasm, no gene assigned.
- (R)-Pantothenate [extracellular space] ⇌ (R)-Pantothenate [periplasm]. (R)-Pantothenate diffusion extracellular to periplasm, no gene assigned.
- Sodium [periplasm] + (R)-Pantothenate [periplasm] → Sodium [cytosol] + (R)-Pantothenate [cytosol]. Pantothenate sodium symporter, periplasmatic, no gene assigned.
- proton [cytosol] + Propionate [cytosol] ⇌ proton [periplasm] + Propionate [periplasm]. Propionate transport via proton symport reversible, periplasmatic, no gene assigned.
- Propionate [extracellular space] ⇌ Propionate [periplasm]. propionate diffusion extracellular to periplasm, no gene assigned.
- Diphosphate [cytosol] → Diphosphate [periplasm]. Diphosphate exporter, periplasmatic, no gene assigned.
- Diphosphate [extracellular space] ⇌ Diphosphate [periplasm]. Diphosphate diffusion extracellular to periplasm, no gene assigned.
- Phenylpropanoate [extracellular space] ⇌ Phenylpropanoate [periplasm]. Phenylpropanoate diffusion extracellular to periplasm, no gene assigned.
- proton [periplasm] + Phenylpropanoate [periplasm] ⇌ proton [cytosol] + Phenylpropanoate [cytosol]. 3-phenylpropionate transport via proton symport, reversible, periplasmatic, no gene assigned.
- Probenecid Acyl Beta-D-Glucuronide [extracellular space] ⇌ Probenecid Acyl Beta-D-Glucuronide [periplasm]. Probenecid Acyl Beta-D-Glucuronide diffusion extracellular to periplasm, no gene assigned.
- proton [periplasm] + Probenecid Acyl Beta-D-Glucuronide [periplasm] → proton [cytosol] + Probenecid Acyl Beta-D-Glucuronide [cytosol]. Glucuronate transport in via proton symport Probenecid Acyl Beta-D-Glucuronide, periplasmatic, no gene assigned.
- Probenecid [cytosol] → Probenecid [periplasm]. beta-glucuronidase reaction product export Probenecid, periplasmatic, no gene assigned.
- Probenecid [extracellular space] ⇌ Probenecid [periplasm]. Probenecid diffusion extracellular to periplasm, no gene assigned.
- Prontosil Glucuronide [extracellular space] ⇌ Prontosil Glucuronide [periplasm]. Prontosil Glucuronide diffusion extracellular to periplasm, no gene assigned.
- proton [periplasm] + Prontosil Glucuronide [periplasm] → proton [cytosol] + Prontosil Glucuronide [cytosol]. Glucuronate transport in via proton symport Prontosil Glucuronide, periplasmatic, no gene assigned.
- Prontosil [cytosol] → Prontosil [periplasm]. beta-glucuronidase reaction product export Prontosil, periplasmatic, no gene assigned.
- Prontosil [extracellular space] ⇌ Prontosil [periplasm]. Prontosil diffusion extracellular to periplasm, no gene assigned.
- Propranolol Glucuronide [extracellular space] ⇌ Propranolol Glucuronide [periplasm]. Propranolol Glucuronide diffusion extracellular to periplasm, no gene assigned.
- proton [periplasm] + Propranolol Glucuronide [periplasm] → proton [cytosol] + Propranolol Glucuronide [cytosol]. Glucuronate transport in via proton symport Propranolol Glucuronide, periplasmatic, no gene assigned.
- Propranolol [cytosol] → Propranolol [periplasm]. beta-glucuronidase reaction product export Propranolol, periplasmatic, no gene assigned.
- Propranolol [extracellular space] ⇌ Propranolol [periplasm]. Propranolol diffusion extracellular to periplasm, no gene assigned.
- L-proline [extracellular space] ⇌ L-proline [periplasm]. L-proline diffusion extracellular to periplasm, no gene assigned.
- L-proline [periplasm] ⇌ L-proline [cytosol]. Transport of Proline via Pat4, periplasmatic, no gene assigned.
- ATP [cytosol] + Water [cytosol] + L-proline [periplasm] → ADP [cytosol] + proton [cytosol] + hydrogenphosphate [cytosol] + L-proline [cytosol]. L-proline transport via ABC system, periplasmatic, no gene assigned.
- proton [periplasm] + L-proline [periplasm] → proton [cytosol] + L-proline [cytosol]. L proline transport in via proton symport, periplasmatic, no gene assigned.
- Sodium [periplasm] + L-proline [periplasm] → Sodium [cytosol] + L-proline [cytosol]. Na+/Proline-L Symporter, periplasmatic, no gene assigned.
- Paroxetine Mii Glucuronide [extracellular space] ⇌ Paroxetine Mii Glucuronide [periplasm]. Paroxetine Mii Glucuronide diffusion extracellular to periplasm, no gene assigned.
- proton [periplasm] + Paroxetine Mii Glucuronide [periplasm] → proton [cytosol] + Paroxetine Mii Glucuronide [cytosol]. Glucuronate transport in via proton symport Paroxetine Mii Glucuronide, periplasmatic, no gene assigned.
- Paroxetine Mii [cytosol] → Paroxetine Mii [periplasm]. beta-glucuronidase reaction product export Paroxetine Mii, periplasmatic, no gene assigned.
- Paroxetine Mii [extracellular space] ⇌ Paroxetine Mii [periplasm]. Paroxetine Mii diffusion extracellular to periplasm, no gene assigned.
- Paroxetine Mi Glucuronide [extracellular space] ⇌ Paroxetine Mi Glucuronide [periplasm]. Paroxetine Mi Glucuronide diffusion extracellular to periplasm, no gene assigned.
- proton [periplasm] + Paroxetine Mi Glucuronide [periplasm] → proton [cytosol] + Paroxetine Mi Glucuronide [cytosol]. Glucuronate transport in via proton symport Paroxetine Mi Glucuronide, periplasmatic, no gene assigned.
- Paroxetine Mi [cytosol] → Paroxetine Mi [periplasm]. beta-glucuronidase reaction product export Paroxetine Mi, periplasmatic, no gene assigned.
- Paroxetine Mi [extracellular space] ⇌ Paroxetine Mi [periplasm]. Paroxetine Mi diffusion extracellular to periplasm, no gene assigned.
- pitavastatin-glucuronide [extracellular space] ⇌ pitavastatin-glucuronide [periplasm]. pitavastatin-glucuronide diffusion extracellular to periplasm, no gene assigned.
- proton [periplasm] + pitavastatin-glucuronide [periplasm] → proton [cytosol] + pitavastatin-glucuronide [cytosol]. Glucuronate transport in via proton symport pitavastatin-glucuronide, periplasmatic, no gene assigned.
- pitavastatin [cytosol] → pitavastatin [periplasm]. beta-glucuronidase reaction product export pitavastatin, periplasmatic, no gene assigned.
- pitavastatin [extracellular space] ⇌ pitavastatin [periplasm]. pitavastatin diffusion extracellular to periplasm, no gene assigned.
- pravastatin glucuronide [extracellular space] ⇌ pravastatin glucuronide [periplasm]. pravastatin glucuronide diffusion extracellular to periplasm, no gene assigned.
- proton [periplasm] + pravastatin glucuronide [periplasm] → proton [cytosol] + pravastatin glucuronide [cytosol]. Glucuronate transport in via proton symport pravastatin glucuronide, periplasmatic, no gene assigned.
- pravastatin [cytosol] → pravastatin [periplasm]. beta-glucuronidase reaction product export pravastatin, periplasmatic, no gene assigned.
- pravastatin [extracellular space] ⇌ pravastatin [periplasm]. pravastatin diffusion extracellular to periplasm, no gene assigned.
- Pyridoxamine [extracellular space] ⇌ Pyridoxamine [periplasm]. Pyridoxamine diffusion extracellular to periplasm, no gene assigned.
- ATP [cytosol] + Water [cytosol] + Pyridoxamine [periplasm] → ADP [cytosol] + proton [cytosol] + hydrogenphosphate [cytosol] + Pyridoxamine [cytosol]. Pyridoxamine transport via ECF transporter, periplasmatic, no gene assigned.
- Pyridoxine [extracellular space] ⇌ Pyridoxine [periplasm]. Pyridoxine diffusion extracellular to periplasm, no gene assigned.
- ATP [cytosol] + Water [cytosol] + Pyridoxine [periplasm] → ADP [cytosol] + proton [cytosol] + hydrogenphosphate [cytosol] + Pyridoxine [cytosol]. Pyridoxine transport via ECF transporter, periplasmatic, no gene assigned.
- Pyridoxal [extracellular space] ⇌ Pyridoxal [periplasm]. Pyridoxal diffusion extracellular to periplasm, no gene assigned.
- ATP [cytosol] + Water [cytosol] + Pyridoxal [periplasm] → ADP [cytosol] + proton [cytosol] + hydrogenphosphate [cytosol] + Pyridoxal [cytosol]. Pyridoxal transport via ECF transporter, periplasmatic, no gene assigned.
- Lactam N-Glucuronide Of R406 [extracellular space] ⇌ Lactam N-Glucuronide Of R406 [periplasm]. Lactam N-Glucuronide Of R406 diffusion extracellular to periplasm, no gene assigned.
- proton [periplasm] + Lactam N-Glucuronide Of R406 [periplasm] → proton [cytosol] + Lactam N-Glucuronide Of R406 [cytosol]. Glucuronate transport in via proton symport Lactam N-Glucuronide Of R406, periplasmatic, no gene assigned.
- R406 [cytosol] → R406 [periplasm]. beta-glucuronidase reaction product export R406, periplasmatic, no gene assigned.
- R406 [extracellular space] ⇌ R406 [periplasm]. R406 diffusion extracellular to periplasm, no gene assigned.
- Glucuronide R529 [extracellular space] ⇌ Glucuronide R529 [periplasm]. Glucuronide R529 diffusion extracellular to periplasm, no gene assigned.
- proton [periplasm] + Glucuronide R529 [periplasm] → proton [cytosol] + Glucuronide R529 [cytosol]. Glucuronate transport in via proton symport Glucuronide R529, periplasmatic, no gene assigned.
- R529 [cytosol] → R529 [periplasm]. beta-glucuronidase reaction product export R529, periplasmatic, no gene assigned.
- R529 [extracellular space] ⇌ R529 [periplasm]. R529 diffusion extracellular to periplasm, no gene assigned.
- R788 (Fostamatinib) [extracellular space] ⇌ R788 (Fostamatinib) [periplasm]. R788 (Fostamatinib) diffusion extracellular to periplasm, no gene assigned.
- regorafenib-N-ß-glucuronide [extracellular space] ⇌ regorafenib-N-ß-glucuronide [periplasm]. regorafenib-N-?î?Ö-glucuronide diffusion extracellular to periplasm, no gene assigned.
- proton [periplasm] + regorafenib-N-ß-glucuronide [periplasm] → proton [cytosol] + regorafenib-N-ß-glucuronide [cytosol]. Glucuronate transport in via proton symport regorafenib-glucuronide, periplasmatic, no gene assigned.
- Regorafenib [cytosol] → Regorafenib [periplasm]. beta-glucuronidase reaction product export regorafenib, periplasmatic, no gene assigned.
- Regorafenib [extracellular space] ⇌ Regorafenib [periplasm]. Regorafenib diffusion extracellular to periplasm, no gene assigned.
- Repaglinide Acyl-Beta-D-Glucuronide [extracellular space] ⇌ Repaglinide Acyl-Beta-D-Glucuronide [periplasm]. Repaglinide Acyl-Beta-D-Glucuronide diffusion extracellular to periplasm, no gene assigned.
- proton [periplasm] + Repaglinide Acyl-Beta-D-Glucuronide [periplasm] → proton [cytosol] + Repaglinide Acyl-Beta-D-Glucuronide [cytosol]. Glucuronate transport in via proton symport Repaglinide Acyl-Beta-D-Glucuronide, periplasmatic, no gene assigned.
- Repaglinide [cytosol] → Repaglinide [periplasm]. beta-glucuronidase reaction product export Repaglinide, periplasmatic, no gene assigned.
- Repaglinide [extracellular space] ⇌ Repaglinide [periplasm]. Repaglinide diffusion extracellular to periplasm, no gene assigned.
- Riboflavin [extracellular space] ⇌ Riboflavin [periplasm]. Riboflavin diffusion extracellular to periplasm, no gene assigned.
- proton [periplasm] + Riboflavin [periplasm] ⇌ proton [cytosol] + Riboflavin [cytosol]. riboflavin transport in via proton symport reversible, periplasmatic, no gene assigned.
- D-ribose [extracellular space] ⇌ D-ribose [periplasm]. D-ribose diffusion extracellular to periplasm, no gene assigned.
- ATP [cytosol] + Water [cytosol] + D-ribose [periplasm] → ADP [cytosol] + proton [cytosol] + hydrogenphosphate [cytosol] + D-ribose [cytosol]. D-ribose transport via ABC system, periplasmatic (EC 3.6.3.17), no gene assigned.
- ATP [cytosol] + Water [cytosol] + D-ribose [cytosol] → ADP [cytosol] + proton [cytosol] + hydrogenphosphate [cytosol] + D-ribose [periplasm]. D-ribose transport out via ABC system, periplasmatic, no gene assigned.
- L-Rhamnose [extracellular space] ⇌ L-Rhamnose [periplasm]. L-Rhamnose diffusion extracellular to periplasm, no gene assigned.
- proton [periplasm] + L-Rhamnose [periplasm] ⇌ proton [cytosol] + L-Rhamnose [cytosol]. L-rhamnose transport via proton symport, periplasmatic, no gene assigned.
- SKF 104557 Carbamyl Glucuronide [extracellular space] ⇌ SKF 104557 Carbamyl Glucuronide [periplasm]. SKF 104557 Carbamyl Glucuronide diffusion extracellular to periplasm, no gene assigned.
- proton [periplasm] + SKF 104557 Carbamyl Glucuronide [periplasm] → proton [cytosol] + SKF 104557 Carbamyl Glucuronide [cytosol]. Glucuronate transport in via proton symport SKF 104557 Carbamyl Glucuronide, periplasmatic, no gene assigned.
- SKF 104557 (N-Despropyl Ropinirole) [cytosol] → SKF 104557 (N-Despropyl Ropinirole) [periplasm]. beta-glucuronidase reaction product export SKF 104557  (N-Despropyl Ropinirole), periplasmatic, no gene assigned.
- SKF 104557 (N-Despropyl Ropinirole) [extracellular space] ⇌ SKF 104557 (N-Despropyl Ropinirole) [periplasm]. SKF 104557  (N-Despropyl Ropinirole) diffusion extracellular to periplasm, no gene assigned.
- SKF 96990 Glucuronide [extracellular space] ⇌ SKF 96990 Glucuronide [periplasm]. SKF 96990 Glucuronide diffusion extracellular to periplasm, no gene assigned.
- proton [periplasm] + SKF 96990 Glucuronide [periplasm] → proton [cytosol] + SKF 96990 Glucuronide [cytosol]. Glucuronate transport in via proton symport SKF 96990 Glucuronide, periplasmatic, no gene assigned.
- SKF 96990 [cytosol] → SKF 96990 [periplasm]. beta-glucuronidase reaction product export SKF 96990, periplasmatic, no gene assigned.
- SKF 96990 [extracellular space] ⇌ SKF 96990 [periplasm]. SKF 96990 diffusion extracellular to periplasm, no gene assigned.
- SKF 89124 Glucuronide [extracellular space] ⇌ SKF 89124 Glucuronide [periplasm]. SKF 89124 Glucuronide diffusion extracellular to periplasm, no gene assigned.
- proton [periplasm] + SKF 89124 Glucuronide [periplasm] → proton [cytosol] + SKF 89124 Glucuronide [cytosol]. Glucuronate transport in via proton symport SKF 89124 Glucuronide, periplasmatic, no gene assigned.
- Hydroxy Ropinirole [cytosol] → Hydroxy Ropinirole [periplasm]. beta-glucuronidase reaction product export Hydroxy Ropinirole, periplasmatic, no gene assigned.
- Hydroxy Ropinirole [extracellular space] ⇌ Hydroxy Ropinirole [periplasm]. Hydroxy Ropinirole diffusion extracellular to periplasm, no gene assigned.
- rosuvastatin-glucuronide [extracellular space] ⇌ rosuvastatin-glucuronide [periplasm]. rosuvastatin-glucuronide diffusion extracellular to periplasm, no gene assigned.
- proton [periplasm] + rosuvastatin-glucuronide [periplasm] → proton [cytosol] + rosuvastatin-glucuronide [cytosol]. Glucuronate transport in via proton symport rosuvastatin-glucuronide, periplasmatic, no gene assigned.
- rosuvastatin [cytosol] → rosuvastatin [periplasm]. beta-glucuronidase reaction product export rosuvastatin, periplasmatic, no gene assigned.
- rosuvastatin [extracellular space] ⇌ rosuvastatin [periplasm]. rosuvastatin diffusion extracellular to periplasm, no gene assigned.
- R-6-Hydroxywarfarin Glucuronate [extracellular space] ⇌ R-6-Hydroxywarfarin Glucuronate [periplasm]. R-6-Hydroxywarfarin Glucuronate diffusion extracellular to periplasm, no gene assigned.
- R-6-Hydroxywarfarin Glucuronate [periplasm] + proton [periplasm] → R-6-Hydroxywarfarin Glucuronate [cytosol] + proton [cytosol]. Glucuronate transport in via proton symport R-6-Hydroxywarfarin Glucuronate, periplasmatic, no gene assigned.
- R-6-Hydroxywarfarin [cytosol] → R-6-Hydroxywarfarin [periplasm]. beta-glucuronidase reaction product export R-6-Hydroxywarfarin, periplasmatic, no gene assigned.
- R-6-Hydroxywarfarin [extracellular space] ⇌ R-6-Hydroxywarfarin [periplasm]. R-6-Hydroxywarfarin diffusion extracellular to periplasm, no gene assigned.
- R-7-Hydroxy Warfarin Glucuronate [extracellular space] ⇌ R-7-Hydroxy Warfarin Glucuronate [periplasm]. R-7-Hydroxy Warfarin Glucuronate diffusion extracellular to periplasm, no gene assigned.
- R-7-Hydroxy Warfarin Glucuronate [periplasm] + proton [periplasm] → R-7-Hydroxy Warfarin Glucuronate [cytosol] + proton [cytosol]. Glucuronate transport in via proton symport R-7-Hydroxy Warfarin Glucuronate, periplasmatic, no gene assigned.
- R-7-Hydroxywarfarin [cytosol] → R-7-Hydroxywarfarin [periplasm]. beta-glucuronidase reaction product export R-7-Hydroxywarfarin, periplasmatic, no gene assigned.
- R-7-Hydroxywarfarin [extracellular space] ⇌ R-7-Hydroxywarfarin [periplasm]. R-7-Hydroxywarfarin diffusion extracellular to periplasm, no gene assigned.
- R-8-Hydroxywarfarin Glucuronate [extracellular space] ⇌ R-8-Hydroxywarfarin Glucuronate [periplasm]. R-8-Hydroxywarfarin Glucuronate diffusion extracellular to periplasm, no gene assigned.
- R-8-Hydroxywarfarin Glucuronate [periplasm] + proton [periplasm] → R-8-Hydroxywarfarin Glucuronate [cytosol] + proton [cytosol]. Glucuronate transport in via proton symport R-8-Hydroxywarfarin Glucuronate, periplasmatic, no gene assigned.
- R-8-Hydroxywarfarin [cytosol] → R-8-Hydroxywarfarin [periplasm]. beta-glucuronidase reaction product export R-8-Hydroxywarfarin, periplasmatic, no gene assigned.
- R-8-Hydroxywarfarin [extracellular space] ⇌ R-8-Hydroxywarfarin [periplasm]. R-8-Hydroxywarfarin diffusion extracellular to periplasm, no gene assigned.
- Salicin [extracellular space] ⇌ Salicin [periplasm]. Salicin diffusion extracellular to periplasm, no gene assigned.
- Phosphoenolpyruvate [cytosol] + Salicin [periplasm] → Pyruvate [cytosol] + Salicin 6-phosphate [cytosol]. salicin transport via PEP:Pyr PTS, periplasmatic, no gene assigned.
- D-glucitol [extracellular space] ⇌ D-glucitol [periplasm]. D-glucitol diffusion extracellular to periplasm, no gene assigned.
- Phosphoenolpyruvate [cytosol] + D-glucitol [periplasm] → Pyruvate [cytosol] + D-Sorbitol 6-phosphate [cytosol]. D sorbitol transport via PEPPyr PTS, periplasmatic, no gene assigned.
- Sb-611855 (Intermediate Of M3) [cytosol] → Sb-611855 (Intermediate Of M3) [periplasm]. beta-glucuronidase reaction product export Sb-611855 (Intermediate Of M3), periplasmatic, no gene assigned.
- Sb-611855 (Intermediate Of M3) [extracellular space] ⇌ Sb-611855 (Intermediate Of M3) [periplasm]. Sb-611855 (Intermediate Of M3) diffusion extracellular to periplasm, no gene assigned.
- Sb_Y (Intermediate Of M4) [cytosol] → Sb_Y (Intermediate Of M4) [periplasm]. beta-glucuronidase reaction product export Sb_Y (Intermediate Of M4), periplasmatic, no gene assigned.
- Sb_Y (Intermediate Of M4) [extracellular space] ⇌ Sb_Y (Intermediate Of M4) [periplasm]. Sb_Y (Intermediate Of M4) diffusion extracellular to periplasm, no gene assigned.
- SCH 488128 [extracellular space] ⇌ SCH 488128 [periplasm]. SCH 488128 diffusion extracellular to periplasm, no gene assigned.
- proton [periplasm] + SCH 488128 [periplasm] → proton [cytosol] + SCH 488128 [cytosol]. Glucuronate transport in via proton symport SCH 488128, periplasmatic, no gene assigned.